Pathway: Propanoate metabolism - Aeromonas hydrophila subsp. hydrophila AL09-71
KEGG pathway ahr00640
Organism: Aeromonas hydrophila subsp. hydrophila AL09-71 (Prokaryotes > Bacteria > other Gammaproteobacteria > Aeromonas)
Genes are placed on KEGG's reference pathway by orthology. The organism may not use every step.
Class: Metabolism > Carbohydrate metabolism

Reactions
  Propenoyl-CoA <=> 3-Hydroxypropionyl-CoA. 3-Hydroxypropionyl-CoA <=> Propenoyl-CoA + H2O (R03045, EC 4.2.1.17). Catalysed by 3-hydroxyacyl-CoA dehydrogenase / enoyl-CoA hydratase / 3-hydroxybutyryl-CoA epimerase: fadJ (V428_12650); 3-hydroxyacyl-CoA dehydrogenase / enoyl-CoA hydratase / 3-hydroxybutyryl-CoA epimerase / enoyl-CoA isomerase: fadB (V428_00795).
  3-Oxopropanoate => Acetyl-CoA. 3-Oxopropanoate + CoA + NAD+ <=> Acetyl-CoA + CO2 + NADH + H+ (R00705, EC 1.2.1.18, 1.2.1.27). Catalysed by malonate-semialdehyde dehydrogenase (acetylating) / methylmalonate-semialdehyde dehydrogenase: V428_13120, V428_15290.
  3-Oxopropanoate => Acetyl-CoA. 3-Oxopropanoate + CoA + NADP+ <=> Acetyl-CoA + CO2 + NADPH + H+ (R00706, EC 1.2.1.18). Catalysed by malonate-semialdehyde dehydrogenase (acetylating) / methylmalonate-semialdehyde dehydrogenase: V428_13120, V428_15290.
  Oxaloacetate + Propanoyl-CoA <=> 2-Methylcitrate. 2-Methylcitrate + CoA <=> Propanoyl-CoA + Oxaloacetate + H2O (R00931, EC 2.3.3.5). Catalysed by 2-methylcitrate synthase: V428_11955.
  2-Methylcitrate => (Z)-But-2-ene-1,2,3-tricarboxylate. 2-Methylcitrate <=> (Z)-But-2-ene-1,2,3-tricarboxylate + H2O (R04424, EC 4.2.1.79). Catalysed by 2-methylcitrate dehydratase: prpD (V428_11950).
  (Z)-But-2-ene-1,2,3-tricarboxylate <=> (2S,3R)-3-Hydroxybutane-1,2,3-tricarboxylate. (2S,3R)-3-Hydroxybutane-1,2,3-tricarboxylate <=> (Z)-But-2-ene-1,2,3-tricarboxylate + H2O (R04425, EC 4.2.1.99). Catalysed by aconitate hydratase 2 / 2-methylisocitrate dehydratase: V428_21305.
  (2S,3R)-3-Hydroxybutane-1,2,3-tricarboxylate <=> Succinate. (2S,3R)-3-Hydroxybutane-1,2,3-tricarboxylate <=> Pyruvate + Succinate (R00409, EC 4.1.3.30). Catalysed by isocitrate/methylisocitrate lyase: V428_15705; methylisocitrate lyase: prpB (V428_11960).
  Propanoyl-CoA <=> Propionyladenylate. Propionyladenylate + CoA <=> AMP + Propanoyl-CoA (R00926, EC 6.2.1.1). Catalysed by acetyl-CoA synthetase: V428_18535.
  Propionyladenylate <=> Propanoate. ATP + Propanoate <=> Diphosphate + Propionyladenylate (R01354, EC 6.2.1.1). Catalysed by acetyl-CoA synthetase: V428_18535.
  Propanoyl phosphate <=> Propanoyl-CoA. Propanoyl-CoA + Orthophosphate <=> Propanoyl phosphate + CoA (R00921, EC 2.3.1.8). Catalysed by phosphate acetyltransferase: V428_04725; putative phosphotransacetylase: V428_07435.
  2-Oxobutanoate <=> Propanoyl-CoA. 2-Oxobutanoate + CoA <=> Propanoyl-CoA + Formate (R06987, EC 2.3.1.54). Catalysed by formate C-acetyltransferase: V428_10780.
  Thiamin diphosphate + 2-Oxobutanoate => 2-(alpha-Hydroxypropyl)thiamine diphosphate. 2-Oxobutanoate + Thiamin diphosphate <=> 2-(alpha-Hydroxypropyl)thiamine diphosphate + CO2 (R10996, EC 1.2.4.4). Catalysed by 2-oxoisovalerate dehydrogenase E1 component subunit alpha: V428_15955; 2-oxoisovalerate dehydrogenase E1 component subunit beta: V428_15950.
  2-(alpha-Hydroxypropyl)thiamine diphosphate + Enzyme N6-(lipoyl)lysine <=> Enzyme N6-(S-propyldihydrolipoyl)lysine + Thiamin diphosphate (R10997, EC 1.2.4.4). Catalysed by 2-oxoisovalerate dehydrogenase E1 component subunit alpha: V428_15955; 2-oxoisovalerate dehydrogenase E1 component subunit beta: V428_15950.
  Enzyme N6-(S-propyldihydrolipoyl)lysine => Enzyme N6-(dihydrolipoyl)lysine + Propanoyl-CoA. Propanoyl-CoA + Enzyme N6-(dihydrolipoyl)lysine <=> CoA + Enzyme N6-(S-propyldihydrolipoyl)lysine (R10998, EC 2.3.1.168). Catalysed by 2-oxoisovalerate dehydrogenase E2 component (dihydrolipoyl transacylase): V428_15945.
  Enzyme N6-(dihydrolipoyl)lysine => Enzyme N6-(lipoyl)lysine. Enzyme N6-(dihydrolipoyl)lysine + NAD+ <=> Enzyme N6-(lipoyl)lysine + NADH + H+ (R07618, EC 1.8.1.4). Catalysed by dihydrolipoyl dehydrogenase: V428_21335.
  Propanoate <=> Propanoyl phosphate. ATP + Propanoate <=> ADP + Propanoyl phosphate (R01353, EC 2.7.2.1). Catalysed by acetate kinase: V428_04730, V428_19720.
  Propenoyl-CoA => Propanoyl-CoA. Propanoyl-CoA + NADP+ <=> Propenoyl-CoA + NADPH + H+ (R00919, EC 1.3.1.-). Catalysed by acrylyl-CoA reductase (NADPH): V428_00975.
  3-Oxopropanoate <=> beta-Alanine. L-Alanine + 3-Oxopropanoate <=> Pyruvate + beta-Alanine (R00907, EC 2.6.1.18). Catalysed by beta-alanine--pyruvate transaminase: V428_01310.
  beta-Alanine <=> 3-Oxopropanoate. beta-Alanine + 2-Oxoglutarate <=> 3-Oxopropanoate + L-Glutamate (R00908, EC 2.6.1.19). Catalysed by 4-aminobutyrate aminotransferase / (S)-3-amino-2-methylpropionate transaminase / 5-aminovalerate transaminase: V428_16725.
  Acetyl-CoA => Malonyl-CoA. ATP + Acetyl-CoA + HCO3- <=> ADP + Orthophosphate + Malonyl-CoA (R00742, EC 6.4.1.2). Catalysed by acetyl-CoA carboxylase, biotin carboxylase subunit: V428_18555; acetyl-CoA carboxylase carboxyl transferase subunit alpha: V428_06555; acetyl-CoA carboxylase carboxyl transferase subunit beta: V428_14695; acetyl-CoA carboxylase biotin carboxyl carrier protein: V428_18550.
  (S)-Methylmalonate semialdehyde => Propanoyl-CoA. (S)-Methylmalonate semialdehyde + CoA + NAD+ <=> Propanoyl-CoA + CO2 + NADH + H+ (R00935, EC 1.2.1.27). Catalysed by malonate-semialdehyde dehydrogenase (acetylating) / methylmalonate-semialdehyde dehydrogenase: V428_13120, V428_15290.
  Succinate <=> Succinyl-CoA. ATP + Succinate + CoA <=> ADP + Orthophosphate + Succinyl-CoA (R00405, EC 6.2.1.5). Catalysed by succinyl-CoA synthetase alpha subunit: V428_10725; succinyl-CoA synthetase beta subunit: sucC (V428_10720).
  Glycerone phosphate => Methylglyoxal. Glycerone phosphate <=> Methylglyoxal + Orthophosphate (R01016, EC 4.2.3.3). Catalysed by methylglyoxal synthase: mgsA (V428_21175).
  Methylglyoxal => Hydroxyacetone. Methylglyoxal + NADPH + H+ <=> Hydroxyacetone + NADP+ (R02528, EC 1.1.1.-). Catalysed by NADP-dependent alcohol dehydrogenase: V428_02740, V428_22460.
  Hydroxyacetone => Propane-1,2-diol. Propane-1,2-diol + NAD+ <=> Hydroxyacetone + NADH + H+ (R10717, EC 1.1.1.6). Catalysed by glycerol dehydrogenase: V428_11205, gldA (V428_22070).
  (S)-Lactaldehyde <=> Methylglyoxal. (S)-Lactaldehyde + NAD+ <=> Methylglyoxal + NADH + H+ (R10715, EC 1.1.1.6). Catalysed by glycerol dehydrogenase: V428_11205, gldA.

Compounds on the reference map, across all species
Acetyl-CoA; Succinate; Thiamin diphosphate; Malonyl-CoA; Succinyl-CoA; beta-Alanine; Propanoyl-CoA; 2-Oxobutanoate; Glycerone phosphate; Propanoate; (S)-Lactate; 3-Oxopropanoate; (S)-Lactaldehyde; Propanal; Acrylic acid; Methylglyoxal; Propane-1,2-diol; (S)-Methylmalonyl-CoA; Propynoate; Lactoyl-CoA; Propenoyl-CoA; 3-Hydroxypropanoate; (R)-Methylmalonyl-CoA; Methylmalonate; 2-Methylcitrate; beta-Alanyl-CoA; Propanoyl phosphate; (Z)-But-2-ene-1,2,3-tricarboxylate; (2S,3R)-3-Hydroxybutane-1,2,3-tricarboxylate; Hydroxyacetone; 3-Hydroxypropionyl-CoA; Propane-1-ol; Propionyladenylate; 2-Hydroxybutanoic acid; 3-Oxopropionyl-CoA; (S)-Methylmalonate semialdehyde; Enzyme N6-(lipoyl)lysine; Enzyme N6-(dihydrolipoyl)lysine; 2-(alpha-Hydroxypropyl)thiamine diphosphate; Enzyme N6-(S-propyldihydrolipoyl)lysine; 2-Methyl-trans-aconitate

Modules complete in this genome
  Methylcitrate cycle (M00982)

Related pathways
  Glycolysis / Gluconeogenesis; Citrate cycle (TCA cycle); Glycine, serine and threonine metabolism; Cysteine and methionine metabolism; Valine, leucine and isoleucine degradation; beta-Alanine metabolism; Pyruvate metabolism; C5-Branched dibasic acid metabolism; Pantothenate and CoA biosynthesis
